Pathway: Nucleotide metabolism - Corynebacterium confusum
KEGG pathway ccou01232
Organism: Corynebacterium confusum (Prokaryotes > Bacteria > Actinomycetota > Corynebacterium)
Genes are placed on KEGG's reference pathway by orthology. The organism may not use every step.
Class: Pathway map

Deoxyribonucleotide biosynthesis, ADP/GDP/CDP/UDP => dATP/dGTP/dCTP/dUTP (module M00053, complete in this genome)
Step 1: ADP => dADP. dADP + Thioredoxin disulfide + H2O <=> Thioredoxin + ADP (R02017, EC 1.17.4.1). Catalysed by ribonucleoside-diphosphate reductase alpha chain: nrdE1 (CCONF_02230), nrdE2 (CCONF_09435); ribonucleoside-diphosphate reductase beta chain: nrdF1 (CCONF_02235), nrdF2 (CCONF_09425), nrdF3 (CCONF_09745).
Step 2: dADP <=> dATP. ATP + dADP <=> ADP + dATP (R01137, EC 2.7.4.6). Catalysed by nucleoside-diphosphate kinase: ndk (CCONF_08985).
Step 3: New starting compound: GDP => dGDP. dGDP + Thioredoxin disulfide + H2O <=> GDP + Thioredoxin (R02019, EC 1.17.4.1). Catalysed by ribonucleoside-diphosphate reductase alpha chain: nrdE1, nrdE2; ribonucleoside-diphosphate reductase beta chain: nrdF1, nrdF2, nrdF3.
Step 4: dGDP <=> dGTP. ATP + dGDP <=> ADP + dGTP (R01857, EC 2.7.4.6). Catalysed by nucleoside-diphosphate kinase: ndk.
Step 5: New starting compound: CDP => dCDP. dCDP + Thioredoxin disulfide + H2O <=> Thioredoxin + CDP (R02024, EC 1.17.4.1). Catalysed by ribonucleoside-diphosphate reductase alpha chain: nrdE1, nrdE2; ribonucleoside-diphosphate reductase beta chain: nrdF1, nrdF2, nrdF3.
Step 6: dCDP <=> dCTP. ATP + dCDP <=> ADP + dCTP (R02326, EC 2.7.4.6). Catalysed by nucleoside-diphosphate kinase: ndk.
Step 7: New starting compound: UDP <=> dUDP. dUDP + Thioredoxin disulfide + H2O <=> Thioredoxin + UDP (R02018, EC 1.17.4.1). Catalysed by ribonucleoside-diphosphate reductase alpha chain: nrdE1, nrdE2; ribonucleoside-diphosphate reductase beta chain: nrdF1, nrdF2, nrdF3.
Step 8: dUDP <=> dUTP. ATP + dUDP <=> ADP + dUTP (R02331, EC 2.7.4.6). Catalysed by nucleoside-diphosphate kinase: ndk.

Pyrimidine deoxyribonucleotide biosynthesis, UDP => dTTP (module M00938, complete in this genome)
Step 1: UDP <=> dUDP. Reaction R02018 (nrdE1, nrdE2, nrdF1, nrdF2, nrdF3), as in step 7 of module M00053.
Step 2: dUDP <=> dUTP. Reaction R02331 (ndk), as in step 8 of module M00053.
Step 3: dUTP => dUMP. dUTP + H2O <=> dUMP + Diphosphate (R02100, EC 3.6.1.23). Catalysed by dUTP diphosphatase: dut (CCONF_06820).
Step 4: dUMP => dTMP. dUMP + 5,10-Methylenetetrahydrofolate <=> Dihydrofolate + dTMP (R02101, EC 2.1.1.45). Catalysed by thymidylate synthase: thyA (CCONF_03710). Alternatively: 5,10-Methylenetetrahydrofolate + dUMP + NADPH + H+ <=> Tetrahydrofolate + dTMP + NADP+ (R06613, EC 2.1.1.148). Catalysed by thymidylate synthase (FAD): thyX (CCONF_07125).
Step 5: dTMP => dTDP. ATP + dTMP <=> ADP + dTDP (R02094, EC 2.7.4.9). Catalysed by dTMP kinase: tmk (CCONF_03175).
Step 6: dTDP <=> dTTP. ATP + dTDP <=> ADP + dTTP (R02093, EC 2.7.4.6). Catalysed by nucleoside-diphosphate kinase: ndk.

Guanine ribonucleotide biosynthesis, IMP => GDP,GTP (module M00050, complete in this genome)
Step 1: IMP => Xanthosine 5'-phosphate. IMP + NAD+ + H2O <=> Xanthosine 5'-phosphate + NADH + H+ (R01130, EC 1.1.1.205). Catalysed by IMP dehydrogenase: guaB (CCONF_02420), CCONF_02425.
Step 2: Xanthosine 5'-phosphate => GMP. ATP + Xanthosine 5'-phosphate + Ammonia <=> AMP + Diphosphate + GMP (R01230, EC 6.3.5.2). Catalysed by GMP synthase (glutamine-hydrolysing): guaA (CCONF_02435). Alternatively: ATP + Xanthosine 5'-phosphate + L-Glutamine + H2O <=> AMP + Diphosphate + GMP + L-Glutamate (R01231, EC 6.3.5.2). Catalysed by GMP synthase (glutamine-hydrolysing): guaA.
Step 3: GMP <=> GDP. ATP + GMP <=> ADP + GDP (R00332, EC 2.7.4.8). Catalysed by guanylate kinase: gmk (CCONF_06420).
Step 4: GDP <=> GTP. ATP + GDP <=> ADP + GTP (R00330, EC 2.7.4.6). Catalysed by nucleoside-diphosphate kinase: ndk.

Adenine ribonucleotide biosynthesis, IMP => ADP,ATP (module M00049, complete in this genome)
Step 1: IMP => N6-(1,2-Dicarboxyethyl)-AMP. GTP + IMP + L-Aspartate <=> GDP + Orthophosphate + N6-(1,2-Dicarboxyethyl)-AMP (R01135, EC 6.3.4.4). Catalysed by adenylosuccinate synthase: purA (CCONF_10315).
Step 2: N6-(1,2-Dicarboxyethyl)-AMP => AMP. N6-(1,2-Dicarboxyethyl)-AMP <=> Fumarate + AMP (R01083, EC 4.3.2.2). Catalysed by adenylosuccinate lyase: purB (CCONF_09730).
Step 3: AMP <=> ADP. ATP + AMP <=> 2 ADP (R00127, EC 2.7.4.3). Catalysed by adenylate kinase: adk (CCONF_02115).
Step 4: ADP <=> ATP. ATP + NDP <=> ADP + Nucleoside triphosphate (R00331, EC 2.7.4.6). Catalysed by nucleoside-diphosphate kinase: ndk.

Adenine ribonucleotide degradation, AMP => Urate (module M00958, partly present)
Step 1: AMP => IMP. Reaction R00181. No gene is listed for this step.
Step 2: IMP => Inosine. IMP + H2O <=> Inosine + Orthophosphate (R01126, EC 3.1.3.5). Catalysed by 5'-nucleotidase: yhcR (CCONF_06620); 5'-nucleotidase: nagD (CCONF_08255).
Step 3: From the substrate of step 1: AMP => Adenosine. AMP + H2O <=> Adenosine + Orthophosphate (R00183, EC 3.1.3.5). Catalysed by 5'-nucleotidase: yhcR; 5'-nucleotidase: nagD.
Step 4: Adenosine => Inosine. Adenosine + H2O <=> Inosine + Ammonia (R01560, EC 3.5.4.4). Catalysed by adenosine deaminase: CCONF_02665; purine-nucleoside/S-methyl-5'-thioadenosine phosphorylase / adenosine deaminase: yfiH (CCONF_07820).
Step 5: Inosine <=> Hypoxanthine. Inosine + Orthophosphate <=> Hypoxanthine + alpha-D-Ribose 1-phosphate (R01863, EC 2.4.2.1). Catalysed by purine-nucleoside/S-methyl-5'-thioadenosine phosphorylase / adenosine deaminase: yfiH.
Step 6: Hypoxanthine => Xanthine. Reaction R01768 or R01769. No gene is listed for this step.
Step 7: Xanthine => Urate. Reaction R02103 or R02107. No gene is listed for this step.

Pyrimidine ribonucleotide biosynthesis, UMP => UDP/UTP,CDP/CTP (module M00052, partly present)
Step 1: UMP <=> UDP. ATP + UMP <=> ADP + UDP (R00158, EC 2.7.4.22). Catalysed by uridylate kinase: pyrH (CCONF_07345).
Step 2: UDP <=> UTP. ATP + UDP <=> ADP + UTP (R00156, EC 2.7.4.6). Catalysed by nucleoside-diphosphate kinase: ndk.
Step 3: UTP => CTP. Reaction R00571 or R00573. No gene is listed for this step.
Step 4: CTP <=> CDP. ATP + CDP <=> ADP + CTP (R00570, EC 2.7.4.6). Catalysed by nucleoside-diphosphate kinase: ndk.

Guanine ribonucleotide degradation, GMP => Urate (module M00959, partly present)
Step 1: GMP => Guanosine. GMP + H2O <=> Guanosine + Orthophosphate (R01227, EC 3.1.3.5). Catalysed by 5'-nucleotidase: yhcR; 5'-nucleotidase: nagD.
Step 2: Guanosine <=> Guanine. Guanosine + Orthophosphate <=> Guanine + alpha-D-Ribose 1-phosphate (R02147, EC 2.4.2.1). Catalysed by purine-nucleoside/S-methyl-5'-thioadenosine phosphorylase / adenosine deaminase: yfiH.
Step 3: Guanine => Xanthine. Reaction R01676. No gene is listed for this step.
Step 4: Xanthine => Urate. Reaction R02103 or R02107. No gene is listed for this step.

Further reactions
* AMP => Adenine. AMP + H2O <=> Adenine + D-Ribose 5-phosphate (R00182, EC 3.2.2.4). Catalysed by AMP nucleosidase: amn (CCONF_00470).
* Adenine <=> AMP. AMP + Diphosphate <=> Adenine + 5-Phospho-alpha-D-ribose 1-diphosphate (R00190, EC 2.4.2.7). Catalysed by adenine phosphoribosyltransferase: apt (CCONF_06630).
* dGTP => Deoxyguanosine. dGTP + H2O <=> Deoxyguanosine + Triphosphate (R01856, EC 3.1.5.1). Catalysed by dGTPase: dgt (CCONF_08570).
* dGMP => Deoxyguanosine. dGMP + H2O <=> Deoxyguanosine + Orthophosphate (R01968, EC 3.1.3.5). Catalysed by 5'-nucleotidase: yhcR; 5'-nucleotidase: nagD.
* dGMP <=> dGDP. ATP + dGMP <=> ADP + dGDP (R02090, EC 2.7.4.8). Catalysed by guanylate kinase: gmk.
* Uracil => UMP. UMP + Diphosphate <=> Uracil + 5-Phospho-alpha-D-ribose 1-diphosphate (R00966, EC 2.4.2.9). Catalysed by uracil phosphoribosyltransferase: upp (CCONF_02690); pyrimidine operon attenuation protein / uracil phosphoribosyltransferase: pyrR (CCONF_06455).
* UMP => Uridine. UMP + H2O <=> Uridine + Orthophosphate (R00963, EC 3.1.3.5). Catalysed by 5'-nucleotidase: yhcR; 5'-nucleotidase: nagD.
* Uridine => Uracil. Uridine + H2O <=> Uracil + D-Ribose (R01080, EC 3.2.2.3). Catalysed by inosine/uridine nucleosidase: rihA3 (CCONF_08310).
* CMP => Cytidine. CMP + H2O <=> Cytidine + Orthophosphate (R00511, EC 3.1.3.5). Catalysed by 5'-nucleotidase: yhcR; 5'-nucleotidase: nagD.
* CMP <=> CDP. ATP + CMP <=> ADP + CDP (R00512, EC 2.7.4.25). Catalysed by CMP/dCMP kinase: cmk (CCONF_05760).
* dUMP => dUDP. ATP + dUMP <=> ADP + dUDP (R02098, EC 2.7.4.9). Catalysed by dTMP kinase: tmk.
* dUMP => Deoxyuridine. dUMP + H2O <=> Deoxyuridine + Orthophosphate (R02102, EC 3.1.3.5). Catalysed by 5'-nucleotidase: yhcR; 5'-nucleotidase: nagD.
* dCMP => Deoxycytidine. dCMP + H2O <=> Deoxycytidine + Orthophosphate (R01664, EC 3.1.3.5). Catalysed by 5'-nucleotidase: yhcR; 5'-nucleotidase: nagD.
* dCMP <=> dCDP. ATP + dCMP <=> ADP + dCDP (R01665, EC 2.7.4.25). Catalysed by CMP/dCMP kinase: cmk.
* dCTP => dUTP. dCTP + H2O <=> dUTP + Ammonia (R02325, EC 3.5.4.13). Catalysed by dCTP deaminase: dcd (CCONF_10530).
* dTMP => Thymidine. dTMP + H2O <=> Thymidine + Orthophosphate (R01569, EC 3.1.3.5). Catalysed by 5'-nucleotidase: yhcR; 5'-nucleotidase: nagD.
* dTTP => dTMP. dTTP + H2O <=> dTMP + Diphosphate (R11323, EC 3.6.1.-). Catalysed by nucleoside triphosphate pyrophosphatase: maf (CCONF_02760).
* Inosine => Hypoxanthine. Inosine + H2O <=> Hypoxanthine + D-Ribose (R01770, EC 3.2.2.1, 3.2.2.2). Catalysed by purine nucleosidase: rihA1 (CCONF_06180); inosine/uridine nucleosidase: rihA3.
* Adenosine => Adenine. Adenosine + H2O <=> Adenine + D-Ribose (R01245, EC 3.2.2.1). Catalysed by purine nucleosidase: rihA1.
* Adenosine <=> Adenine. Adenosine + Orthophosphate <=> Adenine + alpha-D-Ribose 1-phosphate (R01561, EC 2.4.2.1). Catalysed by purine-nucleoside/S-methyl-5'-thioadenosine phosphorylase / adenosine deaminase: yfiH.
* Xanthosine 5'-phosphate => Xanthosine. Xanthosine 5'-phosphate + H2O <=> Xanthosine + Orthophosphate (R02719, EC 3.1.3.5). Catalysed by 5'-nucleotidase: yhcR; 5'-nucleotidase: nagD.
* Xanthosine => Xanthine. Xanthosine + H2O <=> Xanthine + D-Ribose (R02143, EC 3.2.2.1). Catalysed by purine nucleosidase: rihA1.
* ATP => dATP. ATP + Formate <=> dATP + CO2 + H2O (R11634, EC 1.1.98.6). Catalysed by ribonucleoside-triphosphate reductase (formate): nrdD (CCONF_01865).
* GTP => dGTP. GTP + Formate <=> dGTP + CO2 + H2O (R11633, EC 1.1.98.6). Catalysed by ribonucleoside-triphosphate reductase (formate): nrdD.
* UTP => UMP. UTP + H2O <=> UMP + Diphosphate (R00662, EC 3.6.1.-). Catalysed by nucleoside triphosphate pyrophosphatase: maf.
* UTP => dUTP. UTP + Formate <=> dUTP + CO2 + H2O (R11635, EC 1.1.98.6). Catalysed by ribonucleoside-triphosphate reductase (formate): nrdD.
* CTP => CMP. CTP + H2O <=> CMP + Diphosphate (R00515, EC 3.6.1.-). Catalysed by nucleoside triphosphate pyrophosphatase: maf.
* CTP => dCTP. CTP + Formate <=> dCTP + CO2 + H2O (R11636, EC 1.1.98.6). Catalysed by ribonucleoside-triphosphate reductase (formate): nrdD.
* Guanosine => Guanine. Guanosine + H2O <=> Guanine + D-Ribose (R01677, EC 3.2.2.1). Catalysed by purine nucleosidase: rihA1.
* XTP => Xanthosine 5'-phosphate. XTP + H2O <=> Xanthosine 5'-phosphate + Diphosphate (R02720, EC 3.6.1.66). Catalysed by XTP/dITP diphosphohydrolase: CCONF_09355.
* dIDP <=> dITP. ATP + dIDP <=> ADP + dITP (R03530, EC 2.7.4.6). Catalysed by nucleoside-diphosphate kinase: ndk.
* dITP => 2'-Deoxyinosine 5'-phosphate. dITP + H2O <=> 2'-Deoxyinosine 5'-phosphate + Diphosphate (R03531, EC 3.6.1.66). Catalysed by XTP/dITP diphosphohydrolase: CCONF_09355.
* 2'-Deoxyinosine 5'-phosphate => Deoxyinosine. 2'-Deoxyinosine 5'-phosphate + H2O <=> Deoxyinosine + Orthophosphate (R12958, EC 3.1.3.5). Catalysed by 5'-nucleotidase: yhcR; 5'-nucleotidase: nagD.
* IDP <=> ITP. ATP + IDP <=> ADP + ITP (R00722, EC 2.7.4.6). Catalysed by nucleoside-diphosphate kinase: ndk.
* dAMP <=> dADP. ATP + dAMP <=> ADP + dADP (R01547, EC 2.7.4.3). Catalysed by adenylate kinase: adk.
* dAMP => Deoxyadenosine. dAMP + H2O <=> Deoxyadenosine + Orthophosphate (R02088, EC 3.1.3.5). Catalysed by 5'-nucleotidase: yhcR; 5'-nucleotidase: nagD.
* Deoxyadenosine => Deoxyinosine. Deoxyadenosine + H2O <=> Deoxyinosine + Ammonia (R02556, EC 3.5.4.4). Catalysed by adenosine deaminase: CCONF_02665.

Modules complete in this genome
* Adenine ribonucleotide biosynthesis, IMP => ADP,ATP (M00049)
* Guanine ribonucleotide biosynthesis, IMP => GDP,GTP (M00050)
* Deoxyribonucleotide biosynthesis, ADP/GDP/CDP/UDP => dATP/dGTP/dCTP/dUTP (M00053)
* Pyrimidine deoxyribonucleotide biosynthesis, UDP => dTTP (M00938)
